Glyoxylate and dicarboxylate metabolism - Sinorhizobium sp. RAC02
KEGG pathway six00630
Organism: Sinorhizobium sp. RAC02 (Prokaryotes > Bacteria > Alphaproteobacteria > Sinorhizobium)
Derived from the reference map by orthology, which does not show that the pathway is active here.
Class: Metabolism > Carbohydrate metabolism

Glyoxylate cycle (module M00012, complete in this genome)
1. Acetyl-CoA + Oxaloacetate <=> Citrate. Citrate + CoA <=> Acetyl-CoA + H2O + Oxaloacetate (R00351, EC 2.3.3.1). Catalysed by citrate synthase: gltA (BSY16_1204).
2. Citrate <=> cis-Aconitate. Citrate <=> cis-Aconitate + H2O (R01325, EC 4.2.1.3). Catalysed by aconitate hydratase: acnA (BSY16_3289), BSY16_4993.
3. cis-Aconitate <=> Isocitrate. Isocitrate <=> cis-Aconitate + H2O (R01900, EC 4.2.1.3). Catalysed by aconitate hydratase: acnA, BSY16_4993.
4. Isocitrate => Glyoxylate. Isocitrate <=> Succinate + Glyoxylate (R00479, EC 4.1.3.1). Catalysed by isocitrate/methylisocitrate lyase: aceA (BSY16_2452).
5. Acetyl-CoA + Glyoxylate <=> (S)-Malate. (S)-Malate + CoA <=> Acetyl-CoA + H2O + Glyoxylate (R00472, EC 2.3.3.9). Catalysed by malate synthase: glcB (BSY16_3108).
6. (S)-Malate <=> Oxaloacetate. (S)-Malate + NAD+ <=> Oxaloacetate + NADH + H+ (R00342, EC 1.1.1.37). Catalysed by malate dehydrogenase: mdh (BSY16_3422).

Propanoyl-CoA metabolism, propanoyl-CoA => succinyl-CoA (module M00741, complete in this genome)
1. Propanoyl-CoA => (S)-Methylmalonyl-CoA. ATP + Propanoyl-CoA + HCO3- <=> ADP + Orthophosphate + (S)-Methylmalonyl-CoA (R01859, EC 6.4.1.3). Catalysed by propionyl-CoA carboxylase alpha subunit: BSY16_1301; propionyl-CoA carboxylase beta subunit: BSY16_1311; acetyl-CoA/propionyl-CoA/long-chain acyl-CoA carboxylase, biotin carboxylase, biotin carboxyl carrier protein: BSY16_5233.
2. (S)-Methylmalonyl-CoA => (R)-Methylmalonyl-CoA. (R)-Methylmalonyl-CoA <=> (S)-Methylmalonyl-CoA (R02765, EC 5.1.99.1). Catalysed by methylmalonyl-CoA/ethylmalonyl-CoA epimerase: mce (BSY16_1534).
3. (R)-Methylmalonyl-CoA <=> Succinyl-CoA (R00833, EC 5.4.99.2). Catalysed by methylmalonyl-CoA mutase: BSY16_1953, BSY16_1954.

Further reactions
Acetyl-CoA => Acetoacetyl-CoA. 2 Acetyl-CoA <=> CoA + Acetoacetyl-CoA (R00238, EC 2.3.1.9). Catalysed by acetyl-CoA C-acetyltransferase: BSY16_5678, phbA (BSY16_3379), BSY16_2088, BSY16_2680.
Acetoacetyl-CoA => (R)-3-Hydroxybutanoyl-CoA. (R)-3-Hydroxybutanoyl-CoA + NADP+ <=> Acetoacetyl-CoA + NADPH + H+ (R01977, EC 1.1.1.36). Catalysed by acetoacetyl-CoA reductase: phbB (BSY16_3380).
(2S)-Ethylmalonyl-CoA <=> (2R)-Ethylmalonyl-CoA (R09979, EC 5.1.99.1). Catalysed by methylmalonyl-CoA/ethylmalonyl-CoA epimerase: mce.
2-Phosphoglycolate => Glycolate. 2-Phosphoglycolate + H2O <=> Glycolate + Orthophosphate (R01334, EC 3.1.3.18). Catalysed by phosphoglycolate phosphatase: BSY16_2183, BSY16_878, BSY16_1314.
Glycolate + Oxygen <=> Glyoxylate + Hydrogen peroxide (R00475, EC 1.1.3.15). Catalysed by glycolate dehydrogenase FAD-linked subunit: BSY16_2218; glycolate dehydrogenase FAD-binding subunit: BSY16_2217; glycolate dehydrogenase iron-sulfur subunit: BSY16_2216.
Hydrogen peroxide => Oxygen. 2 Hydrogen peroxide <=> Oxygen + 2 H2O (R00009, EC 1.11.1.6). Catalysed by catalase: catA (BSY16_5748), BSY16_4657.
Glycine => L-Serine. 5,10-Methylenetetrahydrofolate + Glycine + H2O <=> Tetrahydrofolate + L-Serine (R00945, EC 2.1.2.1). Catalysed by glycine hydroxymethyltransferase: BSY16_1630.
Hydroxypyruvate => D-Glycerate. D-Glycerate + NAD+ <=> Hydroxypyruvate + NADH + H+ (R01388, EC 1.1.1.26, 1.1.1.81). Catalysed by glyoxylate reductase: BSY16_3034; glyoxylate/hydroxypyruvate reductase: BSY16_3020.
Hydroxypyruvate => D-Glycerate. D-Glycerate + NADP+ <=> Hydroxypyruvate + NADPH + H+ (R01392, EC 1.1.1.79, 1.1.1.81). Catalysed by glyoxylate/hydroxypyruvate reductase: BSY16_3020.
Glycine => Ammonia. Glycine + Tetrahydrofolate + NAD+ <=> 5,10-Methylenetetrahydrofolate + Ammonia + CO2 + NADH + H+ (R01221, EC 1.4.1.27). Catalysed by glycine cleavage system P protein (glycine dehydrogenase): gcvP (BSY16_1320); dihydrolipoyl dehydrogenase: lpdA (BSY16_3433), lpdA (BSY16_5673), lpdA (BSY16_5181), lpdA (BSY16_1062); glycine cleavage system T protein (aminomethyltransferase): BSY16_5786, BSY16_5794, BSY16_667, gcvT (BSY16_1318); glycine cleavage system H protein: gcvH (BSY16_1319).
Glyoxylate => 2-Hydroxy-3-oxopropanoate. 2 Glyoxylate <=> 2-Hydroxy-3-oxopropanoate + CO2 (R00013, EC 4.1.1.47). Catalysed by tartronate-semialdehyde synthase: gcl (BSY16_3077).
Formate <=> CO2. Formate + NAD+ <=> H+ + CO2 + NADH (R00519, EC 1.17.1.9). Catalysed by formate dehydrogenase major subunit: BSY16_3556; formate dehydrogenase iron-sulfur subunit: BSY16_3558; formate dehydrogenase subunit delta: BSY16_3554; formate dehydrogenase subunit gamma: BSY16_3559.
Glycolate <=> Glyoxylate. Glycolate + NADP+ <=> Glyoxylate + NADPH + H+ (R00465, EC 1.1.1.79). Catalysed by glyoxylate/hydroxypyruvate reductase: BSY16_3020.
Glycolate => Glyoxylate. Glycolate + Acceptor <=> Glyoxylate + Reduced acceptor (R00476, EC 1.1.99.14). Catalysed by glycolate dehydrogenase FAD-linked subunit: BSY16_2218; glycolate dehydrogenase FAD-binding subunit: BSY16_2217; glycolate dehydrogenase iron-sulfur subunit: BSY16_2216.
Glycolate <=> Glyoxylate. Glycolate + NAD+ <=> Glyoxylate + NADH + H+ (R00717, EC 1.1.1.26). Catalysed by glyoxylate reductase: BSY16_3034.
L-Glutamate => L-Glutamine. ATP + L-Glutamate + Ammonia <=> ADP + Orthophosphate + L-Glutamine (R00253, EC 6.3.1.2). Catalysed by glutamine synthetase: BSY16_3254, BSY16_4882, BSY16_4980, BSY16_4380, BSY16_5948, BSY16_2463, BSY16_577, glnA (BSY16_1220), BSY16_1824.
Hydroxypyruvate <=> 2-Hydroxy-3-oxopropanoate (R01394, EC 5.3.1.22). Catalysed by hydroxypyruvate isomerase: hyi (BSY16_3076), BSY16_4252.
D-Glycerate <=> 2-Hydroxy-3-oxopropanoate. D-Glycerate + NAD+ <=> 2-Hydroxy-3-oxopropanoate + NADH + H+ (R01745, EC 1.1.1.60). Catalysed by 2-hydroxy-3-oxopropionate reductase: BSY16_3075, BSY16_4564.
D-Glycerate <=> 2-Hydroxy-3-oxopropanoate. D-Glycerate + NADP+ <=> 2-Hydroxy-3-oxopropanoate + NADPH + H+ (R01747, EC 1.1.1.60). Catalysed by 2-hydroxy-3-oxopropionate reductase: BSY16_3075, BSY16_4564.
D-Glycerate => 2-Phospho-D-glycerate. D-Glycerate + ATP <=> 2-Phospho-D-glycerate + ADP (R08572, EC 2.7.1.165). Catalysed by glycerate 2-kinase: BSY16_4836; glycerate 2-kinase: BSY16_3739, BSY16_3074.
Acetate => Acetyl-CoA. ATP + Acetate + CoA <=> AMP + Diphosphate + Acetyl-CoA (R00235, EC 6.2.1.1). Catalysed by acetyl-CoA synthetase: acs (BSY16_3186), BSY16_3470.
4-Hydroxy-2-oxoglutarate <=> Pyruvate + Glyoxylate (R00470, EC 4.1.3.42). Catalysed by 2-dehydro-3-deoxyphosphogluconate aldolase / (4S)-4-hydroxy-2-oxoglutarate aldolase: eda (BSY16_3790).
N-Formylderivatives => Formate. N-Formyl-L-glutamate + H2O <=> Formate + L-Glutamate (R00525, EC 3.5.1.68). Catalysed by N-formylglutamate deformylase: hutG (BSY16_1563).
N-Formylderivatives => Formate. 10-Formyltetrahydrofolate + H2O <=> Formate + Tetrahydrofolate (R00944, EC 3.5.1.10). Catalysed by formyltetrahydrofolate deformylase: purU (BSY16_4805), purU (BSY16_3242), purU (BSY16_4247), purU (BSY16_5796), purU (BSY16_4753).
N-Formylderivatives => Formate. L-Formylkynurenine + H2O <=> Formate + L-Kynurenine (R01959, EC 3.5.1.9). Catalysed by arylformamidase: BSY16_4337.

Modules complete in this genome
Glyoxylate cycle (M00012)
Propanoyl-CoA metabolism, propanoyl-CoA => succinyl-CoA (M00741)
Glycine cleavage system (M00621)
